reductive TCA cycle I in an organism or community that the file does not name
Subsystem of B_fragilis_NCTC9343 (cumbof/muODE), a genome-scale metabolic model of an organism or community that the file does not name. It holds 28 reactions and 10 genes.

reaction | equation | compartment | EC | gene rule | PMID
(S)-malate:NAD+ oxidoreductase | NAD + L-Malate <=> H+ + NADH + Oxaloacetate | cytosol | 1.1.1.37 | NC_003228_3_3689 | -
(S)-malate hydro-lyase (fumarate-forming) | L-Malate <=> H2O + Fumarate | cytosol | 4.2.1.2 | NC_003228_3_3962 or NC_003228_3_573 | -
fumarate reductase | Fumarate + Menaquinol 8 => Succinate + Menaquinone 8 | cytosol | 1.3.5.1 | NC_003228_3_23 | -
Succinate:CoA ligase (ADP-forming) | ATP + CoA + Succinate <=> ADP + Phosphate + Succinyl-CoA | cytosol | 6.2.1.5 | NC_003228_3_2272 and NC_003228_3_2273 | -
2-oxoglutarate synthase | CO2 + H+ + Succinyl-CoA + 2 Reducedferredoxin <=> CoA + 2-Oxoglutarate + 2 Oxidizedferredoxin | cytosol | 1.2.7.3 | NC_003228_3_4169 and NC_003228_3_4170 | -
pyruvate ferredoxin oxidoreductase | CO2 + H+ + Acetyl-CoA + 2 Reducedferredoxin <=> Pyruvate + CoA + 2 Oxidizedferredoxin | cytosol | 1.2.7.1 | - | -
fumarate reductase complex (i.e. FRD, involved in anaerobic respiration, repressed in aerobic respiration) | Succinate + Ubiquinone-8 => Fumarate + Ubiquinol-8 | cytosol | 1.3.5.1 | NC_003228_3_23 | -
fumarate reductase | Fumarate + 2-Demethylmenaquinol 8 => Succinate + 2-Demethylmenaquinone 8 | cytosol | 1.3.5.1 | NC_003228_3_23 | -
Succinic dehydrogenase | Succinate + Ubiquinone-6 => Fumarate + Ubiquinol-6 | cytosol | 1.3.5.1 | NC_003228_3_23 | -
fumarate reductase | Fumarate + Menaquinol6 => Succinate + Menaquinone6 | cytosol | 1.3.5.1 | NC_003228_3_23 | -
succinate dehydrogenase (menaquinol 7:0 proton) | Fumarate [cytosol] + mql7 [extracellular space] <=> Succinate [cytosol] + Menaquinone 7 [extracellular space] | several | 1.3.5.1 | NC_003228_3_23 | -
succinate dehydrogenase (methylmenaquinol 7: 0proton) | Fumarate [cytosol] + methymenaquinol 7 [extracellular space] => Succinate [cytosol] + methylmenaquinone 7 [extracellular space] | several | 1.3.5.1 | NC_003228_3_23 | -
citrate hydroxymutase | Citrate <=> Isocitrate | cytosol | 4.2.1.3 | NC_003228_3_3483 | -
Isocitrate:NADP+ oxidoreductase (decarboxylating) | NADP + Isocitrate => CO2 + NADPH + 2-Oxoglutarate | cytosol | 1.1.1.42 | NC_003228_3_3482 | -
Isocitrate:NADP+ oxidoreductase (decarboxylating) | NADP + Isocitrate <=> H+ + NADPH + Oxalosuccinate | cytosol | 1.1.1.42 | NC_003228_3_3482 | -
oxalosuccinate carboxy-lyase (2-oxoglutarate-forming) | H+ + Oxalosuccinate => CO2 + 2-Oxoglutarate | cytosol | 1.1.1.42 | NC_003228_3_3482 | -
Isocitrate:NADP+ oxidoreductase | NADP + D-threo-Isocitric acid <=> H+ + NADPH + Oxalosuccinate | cytosol | 1.1.1.42 | NC_003228_3_3482 | -
Isocitrate:NADP+ oxidoreductase | NADP + D-erythro-Isocitric acid <=> H+ + NADPH + Oxalosuccinate | cytosol | 1.1.1.42 | NC_003228_3_3482 | -
isocitrate hydro-lyase (cis-aconitate-forming) | Isocitrate <=> H2O + cis-Aconitate | cytosol | 4.2.1.3 | NC_003228_3_3483 | -
citrate hydro-lyase (cis-aconitate-forming) | Citrate <=> H2O + cis-Aconitate | cytosol | 4.2.1.3 | NC_003228_3_3483 | -
isocitrate hydro-lyase (cis-aconitate-forming) | D-threo-Isocitric acid <=> H2O + cis-Aconitate | cytosol | 4.2.1.3 | NC_003228_3_3483 | -
isocitrate hydro-lyase (cis-aconitate-forming) | D-erythro-Isocitric acid <=> H2O + cis-Aconitate | cytosol | 4.2.1.3 | NC_003228_3_3483 | -
Itaconate:CoA ligase (ADP-forming) | H+ + ATP + CoA + Itaconate <=> ADP + Phosphate + Itaconyl-CoA | cytosol | 6.2.1.5 | NC_003228_3_2272 and NC_003228_3_2273 | -
3-(3,5-Diiodo-4-hydroxyphenyl)lactate:NAD+ oxidoreductase | NAD + 3-(3,5-Diiodo-4-hydroxyphenyl)lactate <=> H+ + NADH + 3,5-Diiodo-4-hydroxyphenylpyruvate | cytosol | 1.1.1.37 | NC_003228_3_3689 | -
citrate hydroxymutase | Citrate <=> D-threo-Isocitric acid | cytosol | 4.2.1.3 | NC_003228_3_3483 | -
Isocitrate:NADP+ oxidoreductase (decarboxylating) | NADP + D-threo-Isocitric acid => CO2 + NADPH + 2-Oxoglutarate | cytosol | 1.1.1.42 | NC_003228_3_3482 | -
citrate hydroxymutase | Citrate <=> D-erythro-Isocitric acid | cytosol | 4.2.1.3 | NC_003228_3_3483 | -
Isocitrate:NADP+ oxidoreductase (decarboxylating) | NADP + D-erythro-Isocitric acid => CO2 + NADPH + 2-Oxoglutarate | cytosol | 1.1.1.42 | NC_003228_3_3482 | -

Genes: NC_003228_3_3482, NC_003228_3_3689, NC_003228_3_2272, NC_003228_3_2273, NC_003228_3_3962, NC_003228_3_573, NC_003228_3_3483, NC_003228_3_23, NC_003228_3_4169, NC_003228_3_4170